Glycine, serine and threonine metabolism in Kineococcus radiotolerans SRS30216 = ATCC BAA-149
Subsystem of KBase model GCF_000017305.1, a genome-scale metabolic model of Kineococcus radiotolerans SRS30216 = ATCC BAA-149. It holds 21 reactions and 31 genes.
The model file names no subsystems; reactions are grouped by the subsystem or pathway that their identifiers have in BiGG, VMH, KEGG or MetaCyc, so a group may be only a fragment of its pathway.

reaction | equation | compartment | EC | gene rule | PMID
ATP:L-aspartate 4-phosphotransferase | ATP + L-Aspartate <-> ADP + 4-Phospho-L-aspartate | cytosol | 2.7.2.4 | KRAD_RS08835 | -
L-Aspartate-4-semialdehyde:NADP+ oxidoreductase (phosphorylating) | NADPH + H+ + 4-Phospho-L-aspartate -> NADP + Phosphate + L-Aspartate4-semialdehyde | cytosol | 1.2.1.11 | KRAD_RS08840 | -
L-Homoserine:NAD+ oxidoreductase | NAD + L-Homoserine <-> NADH + H+ + L-Aspartate4-semialdehyde | cytosol | 1.1.1.3 | KRAD_RS04830 and KRAD_RS08260 | -
L-Homoserine:NADP+ oxidoreductase | NADP + L-Homoserine <-> NADPH + H+ + L-Aspartate4-semialdehyde | cytosol | 1.1.1.3 | KRAD_RS04830 and KRAD_RS08260 | -
ATP:(R)-glycerate 3-phosphotransferase | ATP + Glycerate <-> ADP + H+ + 3-Phosphoglycerate | cytosol | 2.7.1.31 | KRAD_RS16350 | -
3-Phospho-D-glycerate:NAD+ 2-oxidoreductase | NAD + 3-Phosphoglycerate <-> NADH + H+ + 3-Phosphonooxypyruvate | cytosol | 1.1.1.95 | KRAD_RS04460 and KRAD_RS00390 and KRAD_RS09450 and KRAD_RS10185 and KRAD_RS03485 and KRAD_RS09240 | -
3-Phosphoserine:2-oxoglutarate aminotransferase | 2-Oxoglutarate + phosphoserine <-> L-Glutamate + 3-Phosphonooxypyruvate | cytosol | 2.6.1.52 | KRAD_RS15980 | -
ATP:L-homoserine O-phosphotransferase | ATP + L-Homoserine <-> ADP + H+ + O-Phospho-L-homoserine | cytosol | 2.7.1.39 | KRAD_RS04820 | -
O-phospho-L-homoserine phosphate-lyase (adding water;L-threonine-forming) | H2O + O-Phospho-L-homoserine -> Phosphate + L-Threonine | cytosol | 4.2.3.1, 4.2.99.2 | KRAD_RS04825 | -
L-threonine ammonia-lyase (2-oxobutanoate-forming) | L-Threonine -> NH3 + 2-Oxobutyrate | cytosol | 4.3.1.19 | KRAD_RS17220 | -
L-threonine acetaldehyde-lyase (glycine-forming) | L-Threonine <-> Glycine + Acetaldehyde | cytosol | 4.1.2.5 | KRAD_RS04705 | -
5,10-Methylenetetrahydrofolate:glycine hydroxymethyltransferase | H2O + Glycine + 5-10-Methylenetetrahydrofolate <-> L-Serine + Tetrahydrofolate | cytosol | 2.1.2.1 | KRAD_RS13975 | -
L-serine ammonia-lyase | L-Serine -> NH3 + Pyruvate | cytosol | 4.2.1.13, 4.3.1.17, 4.3.1.19 | KRAD_RS13620 | -
L-Serine:pyruvate aminotransferase | Pyruvate + L-Serine <-> L-Alanine + Hydroxypyruvate | cytosol | 2.6.1.51 | KRAD_RS00695 | -
L-serine hydro-lyase [adding 1-C-(indol-3-yl)glycerol 3-phosphate; L-tryptophan and glyceraldehyde-3-phosphate-forming] | L-Serine + Indoleglycerol phosphate -> H2O + L-Tryptophan + Glyceraldehyde3-phosphate | cytosol | 4.2.1.20 | KRAD_RS19215 and KRAD_RS19220 | -
S-aminomethyldihydrolipoylprotein:(6S)-tetrahydrofolate aminomethyltransferase (ammonia-forming) | Tetrahydrofolate + S-Aminomethyldihydrolipoylprotein -> NH3 + 5-10-Methylenetetrahydrofolate + Dihydrolipolprotein | cytosol | 2.1.2.10 | KRAD_RS13615 and KRAD_RS18530 | -
dihydrolipoylprotein:NAD+ oxidoreductase | NAD + Dihydrolipolprotein <-> NADH + H+ + Lipoylprotein | cytosol | 1.8.1.4 | (KRAD_RS14300 and KRAD_RS20305) or (KRAD_RS18565 and KRAD_RS18530) or KRAD_RS18530 | -
glycine:lipoylprotein oxidoreductase (decarboxylating and acceptor-aminomethylating) | Glycine + H+ + Lipoylprotein -> CO2 + S-Aminomethyldihydrolipoylprotein | cytosol | 1.4.4.2 | KRAD_RS18565 | -
O-phospho-L-serine phosphohydrolase | H2O + phosphoserine -> Phosphate + L-Serine | cytosol | 3.1.3.3 | KRAD_RS12995 and KRAD_RS08060 and KRAD_RS19535 | -
L-cystathionine cysteine-lyase (deaminating; 2-oxobutanoate-forming) | H2O + Cystathionine -> NH3 + L-Cysteine + 2-Oxobutyrate | cytosol | 4.4.1.1 | KRAD_RS05645 | -
choline dehydrogenase | NAD + Choline <-> NADH + H+ + Betaine aldehyde | cytosol | 1.1.1.1 | KRAD_RS20415 | -

Genes: KRAD_RS13620, KRAD_RS14300, KRAD_RS20305, KRAD_RS18565, KRAD_RS18530, KRAD_RS08835, KRAD_RS16350, KRAD_RS13975, KRAD_RS04830, KRAD_RS08260, KRAD_RS08840, KRAD_RS17220, KRAD_RS00695, KRAD_RS04820, KRAD_RS12995, KRAD_RS08060, KRAD_RS19535, KRAD_RS04825, KRAD_RS04460, KRAD_RS00390, KRAD_RS09450, KRAD_RS10185, KRAD_RS03485, KRAD_RS09240, KRAD_RS13615, KRAD_RS05645, KRAD_RS04705, KRAD_RS20415, KRAD_RS19215, KRAD_RS19220, KRAD_RS15980